One subsystem of AGORA2 Clostridium sp MSTE9, a genome-scale metabolic model of Clostridium sp MSTE9, version 2.01: 23 reactions and 30 genes.

1. alcohol dehydrogenase (ethanol), EC 1.1.1.1, 1.1.1.71
   Ethanol + NAD+ ⇌ Acetaldehyde + H+ + NADH  (cytosol)
   Genes: HMPREF1141_RS06920 or HMPREF1141_RS11660 or HMPREF1141_RS16155 or HMPREF1141_RS10040 or HMPREF1141_RS03100 or HMPREF1141_RS13170

2. Aldehyde Dehydrogenase (Acetaldehyde, NAD), EC 1.2.1.3, 1.2.1.5
   Acetaldehyde + H2O + NAD+ → Acetate + 2 H+ + NADH  (cytosol)
   Genes: HMPREF1141_RS04445

3. Enolase, EC 4.2.1.11
   D-Glycerate 2-phosphate ⇌ H2O + Phosphoenolpyruvate  (cytosol)
   Genes: HMPREF1141_RS12740 or HMPREF1141_RS01285

4. Pyruvate Kinase, EC 2.7.1.40
   ADP + H+ + Phosphoenolpyruvate → ATP + Pyruvate  (cytosol)
   Genes: HMPREF1141_RS00565

5. L-Lactate Dehydrogenase, EC 1.1.1.27
   L-lactate + NAD+ ⇌ H+ + NADH + Pyruvate  (cytosol)
   Genes: HMPREF1141_RS16175 or HMPREF1141_RS06470

6. Pyruvate,phosphate dikinase., EC 2.7.9.1
   ATP + phosphate + Pyruvate → AMP + H+ + Phosphoenolpyruvate + Diphosphate  (cytosol)
   Genes: HMPREF1141_RS02090

7. glucose-1-phosphate adenylyltransferase, EC 2.7.7.27
   ATP + D-Glucose 1-phosphate + H+ → ADP alpha-D-glucoside(2-) + Diphosphate  (cytosol)
   Genes: HMPREF1141_RS05760 and HMPREF1141_RS05765

8. Hexokinase (D-Glucose:ATP), EC 2.7.1.1, 2.7.1.2
   ATP + D-glucose → ADP + D-Glucose 6-phosphate + H+  (cytosol)
   Genes: HMPREF1141_RS16725 or HMPREF1141_RS15775

9. alpha-D-Glucose 6-phosphate ketol-isomerase, EC 5.3.1.9
   D-Glucose 6-phosphate ⇌ beta-D-glucose 6-phosphate  (cytosol)
   Genes: HMPREF1141_RS10445

10. beta-D-Glucose 6-phosphate ketol-isomerase, EC 5.3.1.9
   beta-D-glucose 6-phosphate ⇌ D-Fructose 6-phosphate  (cytosol)
   Genes: HMPREF1141_RS10445

11. Phosphofructokinase, EC 2.7.1.11
   ATP + D-Fructose 6-phosphate → ADP + D-Fructose 1,6-bisphosphate + H+  (cytosol)
   Genes: HMPREF1141_RS06440 or HMPREF1141_RS03810

12. Fructose-Bisphosphate Aldolase, EC 4.1.2.13
   D-Fructose 1,6-bisphosphate ⇌ Dihydroxyacetone phosphate + Glyceraldehyde 3-phosphate  (cytosol)
   Genes: HMPREF1141_RS12190 or HMPREF1141_RS08210

13. Triose-Phosphate Isomerase, EC 5.3.1.1
   Dihydroxyacetone phosphate ⇌ Glyceraldehyde 3-phosphate  (cytosol)
   Genes: HMPREF1141_RS05870

14. Glyceraldehyde-3-Phosphate Dehydrogenase, EC 1.2.1.12, 1.2.1.59
   Glyceraldehyde 3-phosphate + NAD+ + phosphate ⇌ 3-Phospho-D-glyceroyl phosphate + H+ + NADH  (cytosol)
   Genes: HMPREF1141_RS05775 or HMPREF1141_RS05830

15. Phosphoglycerate Kinase, EC 2.7.2.3
   3-Phospho-D-glycerate + ATP ⇌ 3-Phospho-D-glyceroyl phosphate + ADP  (cytosol)
   Genes: HMPREF1141_RS05865

16. Fructose-Bisphosphatase, EC 3.1.3.11
   D-Fructose 1,6-bisphosphate + H2O → D-Fructose 6-phosphate + phosphate  (cytosol)
   Genes: HMPREF1141_RS00285

17. Glucose-6-Phosphate Isomerase, EC 5.3.1.9
   D-Glucose 6-phosphate ⇌ D-Fructose 6-phosphate  (cytosol)
   Genes: HMPREF1141_RS10445

18. Phosphoglucomutase, EC 5.4.2.2, 5.4.2.5, 5.4.2.8
   D-Glucose 1-phosphate ⇌ D-Glucose 6-phosphate  (cytosol)

19. ATPD-glucose 6-phosphotransferase, EC 2.7.1.1
   ATP + beta D-glucose → ADP + beta-D-glucose 6-phosphate + H+  (cytosol)
   Genes: HMPREF1141_RS15775 or HMPREF1141_RS16725

20. Phosphoenolpyruvate Carboxykinase (GTP), EC 4.1.1.32
   GTP + Oxaloacetate → CO2 + GDP + Phosphoenolpyruvate  (cytosol)
   Genes: HMPREF1141_RS01165

21. Phosphofructokinase, EC 2.7.1.11
   ATP + D-Tagatose 6-phosphate → ADP + H+ + D-Tagatose 1,6-biphosphate  (cytosol)
   Genes: HMPREF1141_RS03810 or HMPREF1141_RS06440

22. Phosphoglycerate Mutase, EC 5.4.2.1, 5.4.2.11, 5.4.2.12
   D-Glycerate 2-phosphate ⇌ 3-Phospho-D-glycerate  (cytosol)
   Genes: HMPREF1141_RS08605 or HMPREF1141_RS05875

23. D-Glyceraldehyde:NAD+ Oxidoreductase Ec:1.2.1.3
   D-Glyceraldehyde + H2O + NAD+ ⇌ D-glycerate + 2 H+ + NADH  (cytosol)
   Genes: HMPREF1141_RS04445

Genes: HMPREF1141_RS06920, HMPREF1141_RS11660, HMPREF1141_RS16155, HMPREF1141_RS10040, HMPREF1141_RS03100, HMPREF1141_RS13170, HMPREF1141_RS04445, HMPREF1141_RS12740, HMPREF1141_RS01285, HMPREF1141_RS12190, HMPREF1141_RS08210, HMPREF1141_RS00285, HMPREF1141_RS10445, HMPREF1141_RS05775, HMPREF1141_RS05830, HMPREF1141_RS05760, HMPREF1141_RS05765, HMPREF1141_RS16725, HMPREF1141_RS15775, HMPREF1141_RS16175, HMPREF1141_RS06470, HMPREF1141_RS01165, HMPREF1141_RS06440, HMPREF1141_RS03810, HMPREF1141_RS05865, HMPREF1141_RS08605, HMPREF1141_RS05875, HMPREF1141_RS02090, HMPREF1141_RS00565, HMPREF1141_RS05870

Subsystem: Glycolysis/gluconeogenesis